beta-Alanine metabolism in Saccharothrix espanaensis (strain ATCC 51144 / DSM 44229 / JCM 9112 / NBRC 15066 / NRRL 15764)
Subsystem of Path2Models BMID000000142616, a genome-scale metabolic model of Saccharothrix espanaensis (strain ATCC 51144 / DSM 44229 / JCM 9112 / NBRC 15066 / NRRL 15764). It holds 10 reactions and 15 genes.
The model assigns no subsystems; reactions are grouped by the KEGG pathway of their KEGG reaction, so a group may be only a fragment of its pathway. Arrows are two-way because the pipeline did not curate directions.

1. 5,6-Dihydrouracil amidohydrolase, EC 3.5.2.2
   H2O + 5,6-dihydrouracil <=> H(+) + N-carbamoyl-beta-alaninate  (intracellular)
   Genes: BN6_30400
   KEGG R02269

2. S-adenosylmethioninamine:spermidine 3-aminopropyltransferase, EC 2.5.1.16, 2.5.1.22
   H(+) + 5'-S-methyl-5'-thioadenosine + spermine(4+) <=> spermidine(3+) + S-adenosylmethioninaminium  (intracellular)
   Genes: BN6_67780
   KEGG R02869

3. 3-Hydroxypropionyl-CoA hydro-lyase, EC 4.2.1.116, 4.2.1.17
   H2O + acryloyl-CoA(4-) <=> 3-hydroxypropanoyl-CoA(4-)  (intracellular)
   Genes: BN6_28210 or BN6_67950 or BN6_72690 or BN6_74880 or BN6_80150
   KEGG R03045

4. (R)-Pantoate:beta-alanine ligase (AMP-forming), EC 6.3.2.1
   H(+) + diphosphate(3-) + AMP + (R)-pantothenate <=> beta-alanine zwitterion + ATP + (R)-pantoate  (intracellular)
   Genes: BN6_03640
   KEGG R02473

5. beta-alanine:2-oxoglutarate aminotransferase, EC 2.6.1.19, 2.6.1.55
   3-oxopropanoate + L-glutamate <=> beta-alanine zwitterion + 2-oxoglutarate  (intracellular)
   Genes: BN6_30470
   KEGG R00908

6. L-aspartate 1-carboxy-lyase (beta-alanine-forming), EC 4.1.1.11, 4.1.1.15
   H(+) + L-aspartate(1-) <=> CO(2) + beta-alanine zwitterion  (intracellular)
   Genes: BN6_37020 or BN6_03650
   KEGG R00489

7. L-Alanine:3-oxopropanoate aminotransferase, EC 2.6.1.18
   3-oxopropanoate + L-alanine zwitterion <=> beta-alanine zwitterion + pyruvate  (intracellular)
   Genes: BN6_30470
   KEGG R00907

8. 3-Oxopropanoate:NAD+ oxidoreductase (decarboxylating, CoA-acetylating), EC 1.2.1.-, 1.2.1.18, 1.2.1.27
   CoA + 3-oxopropanoate + NAD(+) <=> NADH(2-) + CO(2) + acetyl-CoA(4-)  (intracellular)
   Genes: BN6_10840 or BN6_30480 or BN6_46790
   KEGG R00705

9. 3-Oxopropanoate:NADP+ oxidoreductase (decarboxylating, CoA-acetylating), EC 1.2.1.-, 1.2.1.18
   CO(2) + acetyl-CoA(4-) + NADPH <=> CoA + 3-oxopropanoate + NADP(+)  (intracellular)
   Genes: BN6_10840 or BN6_30480 or BN6_46790
   KEGG R00706

10. primary-amine oxidase, EC 1.4.3.21, 1.4.3.22, 1.4.3.6
   H2O + propane-1,3-diamine + dioxygen <=> NH4(+) + hydrogen peroxide + 3-ammoniopropanal  (intracellular)
   Genes: BN6_34440
   KEGG R03139

Genes: BN6_30400, BN6_67780, BN6_28210, BN6_67950, BN6_72690, BN6_74880, BN6_80150, BN6_10840, BN6_30480, BN6_46790, BN6_30470, BN6_03640, BN6_37020, BN6_03650, BN6_34440